Path2Models BMID000000141251: N-Glycan biosynthesis
Organism: Acetobacter pasteurianus IFO 3283-03
1 reaction and 2 genes.
The model assigns no subsystems; reactions are grouped by the KEGG pathway of their KEGG reaction, so a group may be only a fragment of its pathway. Arrows are two-way because the pipeline did not curate directions.

- H(+) + GDP-alpha-D-mannose + Dolichyl phosphate <=> Dolichyl phosphate D-mannose + GDP(2-) in the intracellular. GDPmannose:dolichyl-phosphate O-beta-D-mannosyltransferase (EC 2.4.1.83), encoded by APA03_16880 or APA03_24580. KEGG R01009.

Genes: APA03_16880, APA03_24580